AGORA2 Enterococcus faecium F9730129 1: Reactions with no subsystem
Organism: Enterococcus faecium F9730129 1
3 reactions and 5 genes.

1. ATP synthase (four protons for one ATP) (ATPS4), EC 3.6.3.14
   ADP [cytosol] + 4 H+ [extracellular space] + phosphate [cytosol] -> ATP [cytosol] + H2O [cytosol] + 3 H+ [cytosol]
   Genes: unknown gene and SMS_RS07780 and unknown gene and SMS_RS07775 and unknown gene and SMS_RS07785 and unknown gene and SMS_RS07765 and SMS_RS07770
   MetaNetX MNXR81785

2. frdo (FRDO), EC 1.18.1.2
   Reduced ferredoxin + NADP+ -> Oxidized ferredoxin + H+ + NADPH  (cytosol)

3. bio1
   0.0079397 10-Formyltetrahydrofolate + 0.0079397 2-Demethylmenaquinone 8 + 0.0079397 5-Methyltetrahydrofolate + 0.0079397 acyl carrier protein + 0.0018061 Peptidoglycan polymer (n subunits) + 0.0079397 Adenosylcobalamin + 0.0018061 Anteisoheptadecanoyllipoteichoic acid (n=24), linked, unsubstituted + 0.0018061 Anteisoheptadecanoyllipoteichoic acid (n=24), linked, N-acetyl-D-glucosamine + 0.0018061 Anteisoheptadecanoyllipoteichoic acid (n=24), linked, D-alanine substituted + 0.0018061 Anteisoheptadecanoyllipoteichoic acid (n=24), linked, glucose substituted + 0.26756 L-alanine + 0.0079397 S-Adenosyl-L-methionine + 0.1934 L-arginine + 0.14833 L-asparagine + 0.14833 L-aspartate + 41.2914 ATP + 0.0079397 calcium(2+) + 0.0079397 Chloride + 0.0085871 cardiolipin (tetraoctadecanoyl, n-C18:0) + 0.0085871 cardiolipin (14-methyl-hexadecanoyl, anteiso-C17) + 0.0085871 cardiolipin (15-methyl-hexadecanoyl, iso-C17) + 0.0079397 CoA + 0.0079397 Co2+ + 0.026124 CTP + 0.0079397 Cu2+ + 0.056954 L-cysteine + 0.016126 dATP + 0.01075 dCTP + 0.01075 dGTP + DNA replication + 0.016126 dTTP + 0.0079397 FAD + 0.0079397 Fe2+ + 0.0079397 Fe3+ + 0.261 L-glutamine + 0.261 L-glutamate + 0.40933 Glycine + 0.0018061 glycerol teichoic acid (n=45), linked, unsubstituted + 0.0018061 glycerol teichoic acid (n=45), linked, D-ala substituted + 0.0018061 glycerol teichoic acid (n=45), linked, glucose substituted + 0.0079397 Reduced glutathione + 0.042403 GTP + 41.257 H+ + 0.081948 L-histidine + 0.0018061 Isoheptadecanoyllipoteichoic acid (n=24), linked, unsubstituted + 0.0018061 Isoheptadecanoyllipoteichoic acid (n=24), linked, N-acetyl-D-glucosamine + 0.0018061 Isoheptadecanoyllipoteichoic acid (n=24), linked, D-alanine substituted + 0.0018061 Isoheptadecanoyllipoteichoic acid (n=24), linked, glucose substituted + 0.27043 L-isoleucine + 0.0079397 potassium + 0.34746 L-leucine + 0.3237 L-lysine + 0.1135 L-methionine + 0.0079397 magnesium + 0.0079397 Mn2+ + 0.0079397 Menaquinone 8 + 0.0079397 NAD+ + 0.0079397 NADP+ + 0.0085871 phosphatidylethanolamine (dioctadecanoyl, n-C18:0) + 0.0085871 Phosphatidylethanolamine (14-methyl-hexadecanoyl, anteiso-C17) + 0.0085871 Phosphatidylethanolamine (15-methyl-hexadecanoyl, iso-C17) + 0.0085871 Phosphatidylglycerol (dioctadecanoyl, n-C18:0) + 0.0085871 Phosphatidylglycerol (14-methyl-hexadecanoyl, anteiso-C17) + 0.0085871 Phosphatidylglycerol (15-methyl-hexadecanoyl, iso-C17) + 0.17619 L-phenylalanine + 0.0079397 Protoheme + 0.16103 L-proline + Protein biosynthesis + 0.0079397 Putrescine + 0.0079397 Pyridoxal 5-phosphate + 0.0079397 Ubiquinone-8 + 0.0079397 Riboflavin + RNA transcription + 0.21675 L-serine + 0.0079397 Siroheme + 0.0079397 sulfate + 0.0079397 Spermidine + 0.0018061 Stearoyllipoteichoic acid (n=24), linked, unsubstituted + 0.0018061 Stearoyllipoteichoic acid (n=24), linked, N-acetyl-D-glucosamine + 0.0018061 Stearoyllipoteichoic acid (n=24), linked, D-alanine substituted + 0.0018061 Stearoyllipoteichoic acid (n=24), linked, glucose substituted + 0.0018061 minor teichoic acid (acetylgalactosamine glucose phosphate, n=30) + 0.0079397 5,6,7,8-Tetrahydrofolate + 0.0079397 Thiamine diphosphate + 0.18684 L-threonine + 0.054496 L-tryptophan + 0.11104 L-tyrosine + 0.0018061 Undecaprenyl diphosphate + 0.028225 UTP + 0.30772 L-valine + 0.0079397 Zinc -> 0.0072242 Peptidoglycan polymer (n-1 subunits) + 41.257 ADP + 0.0079397 apoprotein + Produced biomass + 0.0079397 Cobinamide + 0.0079397 5,6-Dimethylbenzimidazole + 45.354 H2O + 41.2491 phosphate + 0.1849 Diphosphate  (cytosol)